A KEGG organism pathway
Organism: Stigmatella aurantiaca (Prokaryotes > Bacteria > Myxococcota > Stigmatella)
Genes are placed on KEGG's reference pathway by orthology. The organism may not use every step.

[Reaction sequence 1]
Step 1: Sulfate => Adenylyl sulfate. ATP + Sulfate <=> Diphosphate + Adenylyl sulfate (R00529, EC 2.7.7.4). Catalysed by sulfate adenylyltransferase subunit 1: cysN (STAUR_2926); sulfate adenylyltransferase subunit 2: cysD (STAUR_2927).
Step 2: Adenylyl sulfate => 3'-Phosphoadenylyl sulfate. ATP + Adenylyl sulfate <=> ADP + 3'-Phosphoadenylyl sulfate (R00509, EC 2.7.1.25). Catalysed by adenylylsulfate kinase: cysC (STAUR_4520), STAUR_8020.
Step 3: 3'-Phosphoadenylyl sulfate => Sulfite. Thioredoxin + 3'-Phosphoadenylyl sulfate <=> Thioredoxin disulfide + Sulfite + Adenosine 3',5'-bisphosphate (R02021, EC 1.8.4.8). Catalysed by phosphoadenosine phosphosulfate reductase: STAUR_2930.
Step 4: Sulfite => Hydrogen sulfide. Hydrogen sulfide + 3 NADP+ + 3 H2O <=> Sulfite + 3 NADPH + 3 H+ (R00858, EC 1.8.1.2). Catalysed by sulfite reductase (NADPH) flavoprotein alpha-component: cysJ (STAUR_2925); sulfite reductase (NADPH) hemoprotein beta-component: cysI (STAUR_2924).

[Further reactions]
  Hydrogen sulfide => L-Cysteine. O-Acetyl-L-serine + Hydrogen sulfide <=> L-Cysteine + Acetate (R00897, EC 2.5.1.47). Catalysed by cysteine synthase: STAUR_5285, STAUR_7012.

The pathway described above: Sulfur cycle - Stigmatella aurantiaca
KEGG pathway sur01320
Class: Pathway map

[Modules complete in this genome]
  Cysteine biosynthesis, serine => cysteine (M00021)
  Assimilatory sulfate reduction, sulfate => H2S (M00176)
